895 (emmaatlls/git_repository_emma): Lysine biosynthesis
Organism: an organism or community that the file does not name
4 reactions and 1 gene.
The model file names no subsystems; reactions are grouped by the subsystem or pathway that their identifiers have in BiGG, VMH, KEGG or MetaCyc, so a group may be only a fragment of its pathway.

reaction | equation | compartment | EC | gene rule | PMID
AACT | Acetyl-CoA + 2-Oxoglutarate + H2O + 2 H+ <-> CoA + 2 Hydroxybutane 1 2 4 tricarboxylate C7H7O7 | cytosol | - | - | -
HCITI | 2 Hydroxybutane 1 2 4 tricarboxylate C7H7O7 <-> Homoisocitrate C7H7O7 | cytosol | - | - | -
HICITD | Homoisocitrate C7H7O7 + NAD+ <-> 2 Oxoadipate + CO2 + 3 H+ + NADH | cytosol | - | - | -
DHDPRx_r: Dihydrodipicolinate reductase (NADH) reversible | 2,3-Dihydrodipicolinate + H+ + NADH -> NAD+ + 2,3,4,5-Tetrahydrodipicolinate | cytosol | 1.3.1.26 | OKGECE_02826 | -